Reactions with no subsystem in Saccharomyces cerevisiae S288C (part 19 of 84)
Subsystem of RBA model of The Consensus Genome-Scale Metabolic Model of Yeast (SchubertP/DeleteriousGenes), a genome-scale metabolic model of Saccharomyces cerevisiae S288C. It holds 5178 reactions and 1384 genes.

reaction | equation | compartment | EC | gene rule | PMID
V_EC_GPIproteinT: GPIproteinT_enzyme concentration (µmol) | macromolecule YDR331W (P49018) [endoplasmic reticulum] + macromolecule YDR434W (Q04080) [endoplasmic reticulum] + macromolecule YHR188C (P38875) [endoplasmic reticulum] + macromolecule YLR088W (P39012) [endoplasmic reticulum] + macromolecule YLR459W (P41733) [endoplasmic reticulum] + 1.44122 fwd efficiency GPIproteinT_enzyme [cytoplasm] → 2.563 compartment density for er [endoplasmic reticulum] + 2.563 compartment density for cell [cell] | several | - | GPI8 and GPI17 and GPI16 and GAA1 and GAB1 | -
PROD_YDR337W: production reaction for YDR337W (µmol) | 0.026 Ala-tRNA(Ala) [cytoplasm] + 0.572 GTP [cytoplasm] + 1.144 H2O [cytoplasm] + 0.002 Cys-tRNA(Cys) [cytoplasm] + 0.015 Asp-tRNA(Asp) [cytoplasm] + 0.023 Glu-tRNA(Glu) [cytoplasm] + 0.012 Phe-tRNA(Phe) [cytoplasm] + 0.01 Gly-tRNA(Gly) [cytoplasm] + 0.002 His-tRNA(His) [cytoplasm] + 0.021 Ile-tRNA(Ile) [cytoplasm] + 0.029 Lys-tRNA(Lys) [cytoplasm] + 0.024 Leu-tRNA(Leu) [cytoplasm] + 0.009 Met-tRNA(Met) [cytoplasm] + 0.017 Asn-tRNA(Asn) [cytoplasm] + 0.007 Pro-tRNA(Pro) [cytoplasm] + 0.012 Gln-tRNA(Gln) [cytoplasm] + 0.028 Arg-tRNA(Arg) [cytoplasm] + 0.016 Ser-tRNA(Ser) [cytoplasm] + 0.011 Thr-tRNA(Thr) [cytoplasm] + 0.015 Val-tRNA(Val) [cytoplasm] + 0.001 Trp-tRNA(Trp) [cytoplasm] + 0.006 Tyr-tRNA(Tyr) [cytoplasm] + 0.572 ATP [cytoplasm] + 0.286 ATP [mitochondrion] + 0.286 H2O [mitochondrion] → 0.026 tRNA(Ala) [cytoplasm] + 0.572 GDP [cytoplasm] + 1.144 phosphate [cytoplasm] + 1.43 H+ [cytoplasm] + 0.002 tRNA(Cys) [cytoplasm] + 0.015 tRNA(Asp) [cytoplasm] + 0.023 tRNA(Glu) [cytoplasm] + 0.012 tRNA(Phe) [cytoplasm] + 0.01 tRNA(Gly) [cytoplasm] + 0.002 tRNA(His) [cytoplasm] + 0.021 tRNA(Ile) [cytoplasm] + 0.029 tRNA(Lys) [cytoplasm] + 0.024 tRNA(Leu) [cytoplasm] + 0.009 tRNA(Met) [cytoplasm] + 0.017 tRNA(Asn) [cytoplasm] + 0.007 tRNA(Pro) [cytoplasm] + 0.012 tRNA(Gln) [cytoplasm] + 0.028 tRNA(Arg) [cytoplasm] + 0.016 tRNA(Ser) [cytoplasm] + 0.011 tRNA(Thr) [cytoplasm] + 0.015 tRNA(Val) [cytoplasm] + 0.001 tRNA(Trp) [cytoplasm] + 0.006 tRNA(Tyr) [cytoplasm] + 0.286 capacity pm_translation [cytoplasm] + 0.572 ADP [cytoplasm] + 0.0143 capacity pm_folding [cytoplasm] + 0.0143 capacity pm_tom_translocation [cytoplasm] + 0.286 ADP [mitochondrion] + 0.286 phosphate [mitochondrion] + 0.286 H+ [mitochondrion] + 0.0143 capacity pm_tim23_translocation [cytoplasm] + macromolecule YDR337W (P21771) [mitochondrion] | several | - | - | -
PROD_YDR341C: production reaction for YDR341C (µmol) | 0.043 Ala-tRNA(Ala) + 1.214 GTP + 1.821 H2O + 0.003 Cys-tRNA(Cys) + 0.034 Asp-tRNA(Asp) + 0.05 Glu-tRNA(Glu) + 0.029 Phe-tRNA(Phe) + 0.038 Gly-tRNA(Gly) + 0.014 His-tRNA(His) + 0.041 Ile-tRNA(Ile) + 0.051 Lys-tRNA(Lys) + 0.061 Leu-tRNA(Leu) + 0.019 Met-tRNA(Met) + 0.026 Asn-tRNA(Asn) + 0.02 Pro-tRNA(Pro) + 0.024 Gln-tRNA(Gln) + 0.028 Arg-tRNA(Arg) + 0.031 Ser-tRNA(Ser) + 0.025 Thr-tRNA(Thr) + 0.037 Val-tRNA(Val) + 0.009 Trp-tRNA(Trp) + 0.024 Tyr-tRNA(Tyr) + 0.607 ATP → 0.043 tRNA(Ala) + 1.214 GDP + 1.821 phosphate + 2.428 H+ + 0.003 tRNA(Cys) + 0.034 tRNA(Asp) + 0.05 tRNA(Glu) + 0.029 tRNA(Phe) + 0.038 tRNA(Gly) + 0.014 tRNA(His) + 0.041 tRNA(Ile) + 0.051 tRNA(Lys) + 0.061 tRNA(Leu) + 0.019 tRNA(Met) + 0.026 tRNA(Asn) + 0.02 tRNA(Pro) + 0.024 tRNA(Gln) + 0.028 tRNA(Arg) + 0.031 tRNA(Ser) + 0.025 tRNA(Thr) + 0.037 tRNA(Val) + 0.009 tRNA(Trp) + 0.024 tRNA(Tyr) + 0.607 capacity pm_translation + 0.607 ADP + 0.03035 capacity pm_folding + macromolecule YDR341C (Q05506) | cytoplasm | - | - | -
V_EC_ARGTRSm_iso1: ARGTRSm_iso1_enzyme concentration (µmol) | macromolecule YDR341C (Q05506) [cytoplasm] + 52.308 fwd efficiency ARGTRSm_iso1_enzyme [cytoplasm] → 0.607 compartment density for c [cytoplasm] + 0.607 compartment density for cell [cell] | several | - | YDR341C | -
V_EC_ARGTRS: ARGTRS_enzyme concentration (µmol) | macromolecule YDR341C (Q05506) [cytoplasm] + 9.86635 fwd efficiency ARGTRS_enzyme [cytoplasm] → 0.607 compartment density for c [cytoplasm] + 0.607 compartment density for cell [cell] | several | - | YDR341C | -
PROD_YDR342C: production reaction for YDR342C (µmol) | 0.045 Ala-tRNA(Ala) [cytoplasm] + 1.14 GTP [cytoplasm] + 3.99 H2O [cytoplasm] + 0.011 Cys-tRNA(Cys) [cytoplasm] + 0.015 Asp-tRNA(Asp) [cytoplasm] + 0.029 Glu-tRNA(Glu) [cytoplasm] + 0.035 Phe-tRNA(Phe) [cytoplasm] + 0.053 Gly-tRNA(Gly) [cytoplasm] + 0.006 His-tRNA(His) [cytoplasm] + 0.047 Ile-tRNA(Ile) [cytoplasm] + 0.026 Lys-tRNA(Lys) [cytoplasm] + 0.041 Leu-tRNA(Leu) [cytoplasm] + 0.02 Met-tRNA(Met) [cytoplasm] + 0.018 Asn-tRNA(Asn) [cytoplasm] + 0.022 Pro-tRNA(Pro) [cytoplasm] + 0.013 Gln-tRNA(Gln) [cytoplasm] + 0.02 Arg-tRNA(Arg) [cytoplasm] + 0.044 Ser-tRNA(Ser) [cytoplasm] + 0.033 Thr-tRNA(Thr) [cytoplasm] + 0.054 Val-tRNA(Val) [cytoplasm] + 0.013 Trp-tRNA(Trp) [cytoplasm] + 0.025 Tyr-tRNA(Tyr) [cytoplasm] + 2.85 ATP [cytoplasm] + 0.001 GPI anchored protein (1 short and 1 long chain FAs) [endoplasmic reticulum] + 0.002 protein N-glycosylated [cell envelope] → 0.045 tRNA(Ala) [cytoplasm] + 1.14 GDP [cytoplasm] + 3.99 phosphate [cytoplasm] + 4.56 H+ [cytoplasm] + 0.011 tRNA(Cys) [cytoplasm] + 0.015 tRNA(Asp) [cytoplasm] + 0.029 tRNA(Glu) [cytoplasm] + 0.035 tRNA(Phe) [cytoplasm] + 0.053 tRNA(Gly) [cytoplasm] + 0.006 tRNA(His) [cytoplasm] + 0.047 tRNA(Ile) [cytoplasm] + 0.026 tRNA(Lys) [cytoplasm] + 0.041 tRNA(Leu) [cytoplasm] + 0.02 tRNA(Met) [cytoplasm] + 0.018 tRNA(Asn) [cytoplasm] + 0.022 tRNA(Pro) [cytoplasm] + 0.013 tRNA(Gln) [cytoplasm] + 0.02 tRNA(Arg) [cytoplasm] + 0.044 tRNA(Ser) [cytoplasm] + 0.033 tRNA(Thr) [cytoplasm] + 0.054 tRNA(Val) [cytoplasm] + 0.013 tRNA(Trp) [cytoplasm] + 0.025 tRNA(Tyr) [cytoplasm] + 0.57 capacity pm_translation [cytoplasm] + 2.85 ADP [cytoplasm] + 0.0285 capacity pm_folding [cytoplasm] + 0.003 protein [endoplasmic reticulum] + 0.57 capacity pm_secretion [cytoplasm] + macromolecule YDR342C (P39004) [cell envelope] | several | - | - | -
V_EC_RIBt_iso1: RIBt_iso1_enzyme concentration (µmol) | macromolecule YDR342C (P39004) [cell envelope] → 0.57 compartment density for ce [cell envelope] + 0.57 compartment density for cell [cell] | several | - | HXT7 | -
V_EC_MANt2_iso2: MANt2_iso2_enzyme concentration (µmol) | macromolecule YDR342C (P39004) [cell envelope] → 0.57 compartment density for ce [cell envelope] + 0.57 compartment density for cell [cell] | several | - | HXT7 | -
V_EC_TAGAT_Dt_iso2: TAGAT_Dt_iso2_enzyme concentration (µmol) | macromolecule YDR342C (P39004) [cell envelope] + 45 rev efficiency TAGAT_Dt_iso2_enzyme [cytoplasm] → 0.57 compartment density for ce [cell envelope] + 0.57 compartment density for cell [cell] | several | - | HXT7 | -
V_EC_DRIBt_iso1: DRIBt_iso1_enzyme concentration (µmol) | macromolecule YDR342C (P39004) [cell envelope] + 45 fwd efficiency DRIBt_iso1_enzyme [cytoplasm] + 45 rev efficiency DRIBt_iso1_enzyme [cytoplasm] → 0.57 compartment density for ce [cell envelope] + 0.57 compartment density for cell [cell] | several | - | HXT7 | -
V_EC_FRUt2_iso2: FRUt2_iso2_enzyme concentration (µmol) | macromolecule YDR342C (P39004) [cell envelope] → 0.57 compartment density for ce [cell envelope] + 0.57 compartment density for cell [cell] | several | - | HXT7 | -
V_EC_GLCt1_iso3: GLCt1_iso3_enzyme concentration (µmol) | macromolecule YDR342C (P39004) [cell envelope] + 204.61 fwd efficiency GLCt1_iso3_enzyme [cytoplasm] → 0.57 compartment density for ce [cell envelope] + 0.57 compartment density for cell [cell] | several | - | HXT7 | -
V_EC_ARAB_Dt_iso1: ARAB_Dt_iso1_enzyme concentration (µmol) | macromolecule YDR342C (P39004) [cell envelope] + 45 rev efficiency ARAB_Dt_iso1_enzyme [cytoplasm] → 0.57 compartment density for ce [cell envelope] + 0.57 compartment density for cell [cell] | several | - | HXT7 | -
V_EC_SRB_Lt_iso2: SRB_Lt_iso2_enzyme concentration (µmol) | macromolecule YDR342C (P39004) [cell envelope] + 45 rev efficiency SRB_Lt_iso2_enzyme [cytoplasm] → 0.57 compartment density for ce [cell envelope] + 0.57 compartment density for cell [cell] | several | - | HXT7 | -
V_EC_ARAB_Lt_iso1: ARAB_Lt_iso1_enzyme concentration (µmol) | macromolecule YDR342C (P39004) [cell envelope] + 45 rev efficiency ARAB_Lt_iso1_enzyme [cytoplasm] → 0.57 compartment density for ce [cell envelope] + 0.57 compartment density for cell [cell] | several | - | HXT7 | -
PROD_YDR343C: production reaction for YDR343C (µmol) | 0.046 Ala-tRNA(Ala) [cytoplasm] + 1.14 GTP [cytoplasm] + 3.99 H2O [cytoplasm] + 0.011 Cys-tRNA(Cys) [cytoplasm] + 0.015 Asp-tRNA(Asp) [cytoplasm] + 0.029 Glu-tRNA(Glu) [cytoplasm] + 0.035 Phe-tRNA(Phe) [cytoplasm] + 0.053 Gly-tRNA(Gly) [cytoplasm] + 0.006 His-tRNA(His) [cytoplasm] + 0.047 Ile-tRNA(Ile) [cytoplasm] + 0.026 Lys-tRNA(Lys) [cytoplasm] + 0.041 Leu-tRNA(Leu) [cytoplasm] + 0.02 Met-tRNA(Met) [cytoplasm] + 0.018 Asn-tRNA(Asn) [cytoplasm] + 0.022 Pro-tRNA(Pro) [cytoplasm] + 0.013 Gln-tRNA(Gln) [cytoplasm] + 0.02 Arg-tRNA(Arg) [cytoplasm] + 0.044 Ser-tRNA(Ser) [cytoplasm] + 0.032 Thr-tRNA(Thr) [cytoplasm] + 0.054 Val-tRNA(Val) [cytoplasm] + 0.013 Trp-tRNA(Trp) [cytoplasm] + 0.025 Tyr-tRNA(Tyr) [cytoplasm] + 2.85 ATP [cytoplasm] + 0.001 GPI anchored protein (1 short and 1 long chain FAs) [endoplasmic reticulum] + 0.002 protein N-glycosylated [cell envelope] → 0.046 tRNA(Ala) [cytoplasm] + 1.14 GDP [cytoplasm] + 3.99 phosphate [cytoplasm] + 4.56 H+ [cytoplasm] + 0.011 tRNA(Cys) [cytoplasm] + 0.015 tRNA(Asp) [cytoplasm] + 0.029 tRNA(Glu) [cytoplasm] + 0.035 tRNA(Phe) [cytoplasm] + 0.053 tRNA(Gly) [cytoplasm] + 0.006 tRNA(His) [cytoplasm] + 0.047 tRNA(Ile) [cytoplasm] + 0.026 tRNA(Lys) [cytoplasm] + 0.041 tRNA(Leu) [cytoplasm] + 0.02 tRNA(Met) [cytoplasm] + 0.018 tRNA(Asn) [cytoplasm] + 0.022 tRNA(Pro) [cytoplasm] + 0.013 tRNA(Gln) [cytoplasm] + 0.02 tRNA(Arg) [cytoplasm] + 0.044 tRNA(Ser) [cytoplasm] + 0.032 tRNA(Thr) [cytoplasm] + 0.054 tRNA(Val) [cytoplasm] + 0.013 tRNA(Trp) [cytoplasm] + 0.025 tRNA(Tyr) [cytoplasm] + 0.57 capacity pm_translation [cytoplasm] + 2.85 ADP [cytoplasm] + 0.0285 capacity pm_folding [cytoplasm] + 0.003 protein [endoplasmic reticulum] + 0.57 capacity pm_secretion [cytoplasm] + macromolecule YDR343C (P39003) [cell envelope] | several | - | - | -
V_EC_MANt2_iso3: MANt2_iso3_enzyme concentration (µmol) | macromolecule YDR343C (P39003) [cell envelope] → 0.57 compartment density for ce [cell envelope] + 0.57 compartment density for cell [cell] | several | - | HXT6 | -
V_EC_TAGAT_Dt_iso3: TAGAT_Dt_iso3_enzyme concentration (µmol) | macromolecule YDR343C (P39003) [cell envelope] + 45 rev efficiency TAGAT_Dt_iso3_enzyme [cytoplasm] → 0.57 compartment density for ce [cell envelope] + 0.57 compartment density for cell [cell] | several | - | HXT6 | -
V_EC_SRB_Lt_iso3: SRB_Lt_iso3_enzyme concentration (µmol) | macromolecule YDR343C (P39003) [cell envelope] + 45 rev efficiency SRB_Lt_iso3_enzyme [cytoplasm] → 0.57 compartment density for ce [cell envelope] + 0.57 compartment density for cell [cell] | several | - | HXT6 | -
V_EC_FRUt2_iso3: FRUt2_iso3_enzyme concentration (µmol) | macromolecule YDR343C (P39003) [cell envelope] → 0.57 compartment density for ce [cell envelope] + 0.57 compartment density for cell [cell] | several | - | HXT6 | -
V_EC_GLCt1_iso4: GLCt1_iso4_enzyme concentration (µmol) | macromolecule YDR343C (P39003) [cell envelope] + 204.61 fwd efficiency GLCt1_iso4_enzyme [cytoplasm] → 0.57 compartment density for ce [cell envelope] + 0.57 compartment density for cell [cell] | several | - | HXT6 | -
PROD_YDR345C: production reaction for YDR345C (µmol) | 0.042 Ala-tRNA(Ala) [cytoplasm] + 1.134 GTP [cytoplasm] + 3.969 H2O [cytoplasm] + 0.015 Cys-tRNA(Cys) [cytoplasm] + 0.019 Asp-tRNA(Asp) [cytoplasm] + 0.022 Glu-tRNA(Glu) [cytoplasm] + 0.043 Phe-tRNA(Phe) [cytoplasm] + 0.057 Gly-tRNA(Gly) [cytoplasm] + 0.003 His-tRNA(His) [cytoplasm] + 0.041 Ile-tRNA(Ile) [cytoplasm] + 0.024 Lys-tRNA(Lys) [cytoplasm] + 0.036 Leu-tRNA(Leu) [cytoplasm] + 0.025 Met-tRNA(Met) [cytoplasm] + 0.024 Asn-tRNA(Asn) [cytoplasm] + 0.021 Pro-tRNA(Pro) [cytoplasm] + 0.018 Gln-tRNA(Gln) [cytoplasm] + 0.017 Arg-tRNA(Arg) [cytoplasm] + 0.041 Ser-tRNA(Ser) [cytoplasm] + 0.031 Thr-tRNA(Thr) [cytoplasm] + 0.049 Val-tRNA(Val) [cytoplasm] + 0.011 Trp-tRNA(Trp) [cytoplasm] + 0.028 Tyr-tRNA(Tyr) [cytoplasm] + 2.835 ATP [cytoplasm] + 0.001 GPI anchored protein (1 short and 1 long chain FAs) [endoplasmic reticulum] + 0.002 protein N-glycosylated [cell envelope] → 0.042 tRNA(Ala) [cytoplasm] + 1.134 GDP [cytoplasm] + 3.969 phosphate [cytoplasm] + 4.536 H+ [cytoplasm] + 0.015 tRNA(Cys) [cytoplasm] + 0.019 tRNA(Asp) [cytoplasm] + 0.022 tRNA(Glu) [cytoplasm] + 0.043 tRNA(Phe) [cytoplasm] + 0.057 tRNA(Gly) [cytoplasm] + 0.003 tRNA(His) [cytoplasm] + 0.041 tRNA(Ile) [cytoplasm] + 0.024 tRNA(Lys) [cytoplasm] + 0.036 tRNA(Leu) [cytoplasm] + 0.025 tRNA(Met) [cytoplasm] + 0.024 tRNA(Asn) [cytoplasm] + 0.021 tRNA(Pro) [cytoplasm] + 0.018 tRNA(Gln) [cytoplasm] + 0.017 tRNA(Arg) [cytoplasm] + 0.041 tRNA(Ser) [cytoplasm] + 0.031 tRNA(Thr) [cytoplasm] + 0.049 tRNA(Val) [cytoplasm] + 0.011 tRNA(Trp) [cytoplasm] + 0.028 tRNA(Tyr) [cytoplasm] + 0.567 capacity pm_translation [cytoplasm] + 2.835 ADP [cytoplasm] + 0.02835 capacity pm_folding [cytoplasm] + 0.003 protein [endoplasmic reticulum] + 0.567 capacity pm_secretion [cytoplasm] + macromolecule YDR345C (P32466) [cell envelope] | several | - | - | -
V_EC_TAGAT_Dt_iso4: TAGAT_Dt_iso4_enzyme concentration (µmol) | macromolecule YDR345C (P32466) [cell envelope] + 45 rev efficiency TAGAT_Dt_iso4_enzyme [cytoplasm] → 0.567 compartment density for ce [cell envelope] + 0.567 compartment density for cell [cell] | several | - | HXT3 | -
V_EC_FRUt2_iso4: FRUt2_iso4_enzyme concentration (µmol) | macromolecule YDR345C (P32466) [cell envelope] → 0.567 compartment density for ce [cell envelope] + 0.567 compartment density for cell [cell] | several | - | HXT3 | -
V_EC_MANt2_iso4: MANt2_iso4_enzyme concentration (µmol) | macromolecule YDR345C (P32466) [cell envelope] → 0.567 compartment density for ce [cell envelope] + 0.567 compartment density for cell [cell] | several | - | HXT3 | -
V_EC_GLCt1_iso5: GLCt1_iso5_enzyme concentration (µmol) | macromolecule YDR345C (P32466) [cell envelope] + 4546.89 fwd efficiency GLCt1_iso5_enzyme [cytoplasm] → 0.567 compartment density for ce [cell envelope] + 0.567 compartment density for cell [cell] | several | - | HXT3 | -
V_EC_SRB_Lt_iso4: SRB_Lt_iso4_enzyme concentration (µmol) | macromolecule YDR345C (P32466) [cell envelope] + 45 rev efficiency SRB_Lt_iso4_enzyme [cytoplasm] → 0.567 compartment density for ce [cell envelope] + 0.567 compartment density for cell [cell] | several | - | HXT3 | -
PROD_YDR347W: production reaction for YDR347W (µmol) | 0.023 Ala-tRNA(Ala) [cytoplasm] + 0.642 GTP [cytoplasm] + 1.284 H2O [cytoplasm] + 0.003 Cys-tRNA(Cys) [cytoplasm] + 0.013 Asp-tRNA(Asp) [cytoplasm] + 0.024 Glu-tRNA(Glu) [cytoplasm] + 0.015 Phe-tRNA(Phe) [cytoplasm] + 0.017 Gly-tRNA(Gly) [cytoplasm] + 0.003 His-tRNA(His) [cytoplasm] + 0.017 Ile-tRNA(Ile) [cytoplasm] + 0.024 Lys-tRNA(Lys) [cytoplasm] + 0.035 Leu-tRNA(Leu) [cytoplasm] + 0.008 Met-tRNA(Met) [cytoplasm] + 0.021 Asn-tRNA(Asn) [cytoplasm] + 0.013 Pro-tRNA(Pro) [cytoplasm] + 0.014 Gln-tRNA(Gln) [cytoplasm] + 0.02 Arg-tRNA(Arg) [cytoplasm] + 0.024 Ser-tRNA(Ser) [cytoplasm] + 0.022 Thr-tRNA(Thr) [cytoplasm] + 0.008 Val-tRNA(Val) [cytoplasm] + 0.005 Trp-tRNA(Trp) [cytoplasm] + 0.012 Tyr-tRNA(Tyr) [cytoplasm] + 0.642 ATP [cytoplasm] + 0.321 ATP [mitochondrion] + 0.321 H2O [mitochondrion] → 0.023 tRNA(Ala) [cytoplasm] + 0.642 GDP [cytoplasm] + 1.284 phosphate [cytoplasm] + 1.605 H+ [cytoplasm] + 0.003 tRNA(Cys) [cytoplasm] + 0.013 tRNA(Asp) [cytoplasm] + 0.024 tRNA(Glu) [cytoplasm] + 0.015 tRNA(Phe) [cytoplasm] + 0.017 tRNA(Gly) [cytoplasm] + 0.003 tRNA(His) [cytoplasm] + 0.017 tRNA(Ile) [cytoplasm] + 0.024 tRNA(Lys) [cytoplasm] + 0.035 tRNA(Leu) [cytoplasm] + 0.008 tRNA(Met) [cytoplasm] + 0.021 tRNA(Asn) [cytoplasm] + 0.013 tRNA(Pro) [cytoplasm] + 0.014 tRNA(Gln) [cytoplasm] + 0.02 tRNA(Arg) [cytoplasm] + 0.024 tRNA(Ser) [cytoplasm] + 0.022 tRNA(Thr) [cytoplasm] + 0.008 tRNA(Val) [cytoplasm] + 0.005 tRNA(Trp) [cytoplasm] + 0.012 tRNA(Tyr) [cytoplasm] + 0.321 capacity pm_translation [cytoplasm] + 0.642 ADP [cytoplasm] + 0.01605 capacity pm_folding [cytoplasm] + 0.01605 capacity pm_tom_translocation [cytoplasm] + 0.321 ADP [mitochondrion] + 0.321 phosphate [mitochondrion] + 0.321 H+ [mitochondrion] + 0.01605 capacity pm_tim23_translocation [cytoplasm] + macromolecule YDR347W (P10662) [mitochondrion] | several | - | - | -
PROD_YDR352W: production reaction for YDR352W (µmol) | 0.02 Ala-tRNA(Ala) [cytoplasm] + 0.634 GTP [cytoplasm] + 0.951 H2O [cytoplasm] + 0.006 Cys-tRNA(Cys) [cytoplasm] + 0.011 Asp-tRNA(Asp) [cytoplasm] + 0.019 Glu-tRNA(Glu) [cytoplasm] + 0.017 Phe-tRNA(Phe) [cytoplasm] + 0.023 Gly-tRNA(Gly) [cytoplasm] + 0.003 His-tRNA(His) [cytoplasm] + 0.023 Ile-tRNA(Ile) [cytoplasm] + 0.008 Lys-tRNA(Lys) [cytoplasm] + 0.042 Leu-tRNA(Leu) [cytoplasm] + 0.003 Met-tRNA(Met) [cytoplasm] + 0.014 Asn-tRNA(Asn) [cytoplasm] + 0.014 Pro-tRNA(Pro) [cytoplasm] + 0.014 Gln-tRNA(Gln) [cytoplasm] + 0.013 Arg-tRNA(Arg) [cytoplasm] + 0.033 Ser-tRNA(Ser) [cytoplasm] + 0.022 Thr-tRNA(Thr) [cytoplasm] + 0.012 Val-tRNA(Val) [cytoplasm] + 0.003 Trp-tRNA(Trp) [cytoplasm] + 0.017 Tyr-tRNA(Tyr) [cytoplasm] + 0.317 ATP [cytoplasm] → 0.02 tRNA(Ala) [cytoplasm] + 0.634 GDP [cytoplasm] + 0.951 phosphate [cytoplasm] + 1.268 H+ [cytoplasm] + 0.006 tRNA(Cys) [cytoplasm] + 0.011 tRNA(Asp) [cytoplasm] + 0.019 tRNA(Glu) [cytoplasm] + 0.017 tRNA(Phe) [cytoplasm] + 0.023 tRNA(Gly) [cytoplasm] + 0.003 tRNA(His) [cytoplasm] + 0.023 tRNA(Ile) [cytoplasm] + 0.008 tRNA(Lys) [cytoplasm] + 0.042 tRNA(Leu) [cytoplasm] + 0.003 tRNA(Met) [cytoplasm] + 0.014 tRNA(Asn) [cytoplasm] + 0.014 tRNA(Pro) [cytoplasm] + 0.014 tRNA(Gln) [cytoplasm] + 0.013 tRNA(Arg) [cytoplasm] + 0.033 tRNA(Ser) [cytoplasm] + 0.022 tRNA(Thr) [cytoplasm] + 0.012 tRNA(Val) [cytoplasm] + 0.003 tRNA(Trp) [cytoplasm] + 0.017 tRNA(Tyr) [cytoplasm] + 0.317 capacity pm_translation [cytoplasm] + 0.317 ADP [cytoplasm] + 0.01585 capacity pm_folding [cytoplasm] + macromolecule YDR352W (Q06328) [vacuole] | several | - | - | -
V_EC_tx_arg__L_v2c_iso2: tx_arg__L_v2c_iso2_enzyme concentration (µmol) | macromolecule YDR352W (Q06328) [vacuole] + 45 fwd efficiency tx_arg__L_v2c_iso2_enzyme [cytoplasm] + 45 rev efficiency tx_arg__L_v2c_iso2_enzyme [cytoplasm] → 0.317 compartment density for v [vacuole] + 0.317 compartment density for cell [cell] | several | - | YPQ2 | -
V_EC_tx_lys__L_v2c_iso2: tx_lys__L_v2c_iso2_enzyme concentration (µmol) | macromolecule YDR352W (Q06328) [vacuole] + 45 fwd efficiency tx_lys__L_v2c_iso2_enzyme [cytoplasm] + 45 rev efficiency tx_lys__L_v2c_iso2_enzyme [cytoplasm] → 0.317 compartment density for v [vacuole] + 0.317 compartment density for cell [cell] | several | - | YPQ2 | -
V_EC_tx_his__L_v2c_iso2: tx_his__L_v2c_iso2_enzyme concentration (µmol) | macromolecule YDR352W (Q06328) [vacuole] + 45 fwd efficiency tx_his__L_v2c_iso2_enzyme [cytoplasm] + 45 rev efficiency tx_his__L_v2c_iso2_enzyme [cytoplasm] → 0.317 compartment density for v [vacuole] + 0.317 compartment density for cell [cell] | several | - | YPQ2 | -
PROD_YDR353W: production reaction for YDR353W (µmol) | 0.036 Ala-tRNA(Ala) + 0.638 GTP + 0.957 H2O + 0.004 Cys-tRNA(Cys) + 0.015 Asp-tRNA(Asp) + 0.024 Glu-tRNA(Glu) + 0.011 Phe-tRNA(Phe) + 0.029 Gly-tRNA(Gly) + 0.005 His-tRNA(His) + 0.022 Ile-tRNA(Ile) + 0.024 Lys-tRNA(Lys) + 0.024 Leu-tRNA(Leu) + 0.009 Met-tRNA(Met) + 0.01 Asn-tRNA(Asn) + 0.013 Pro-tRNA(Pro) + 0.008 Gln-tRNA(Gln) + 0.01 Arg-tRNA(Arg) + 0.019 Ser-tRNA(Ser) + 0.028 Thr-tRNA(Thr) + 0.017 Val-tRNA(Val) + 0.002 Trp-tRNA(Trp) + 0.009 Tyr-tRNA(Tyr) + 0.001 FAD + 0.319 ATP → 0.036 tRNA(Ala) + 0.638 GDP + 0.957 phosphate + 1.276 H+ + 0.004 tRNA(Cys) + 0.015 tRNA(Asp) + 0.024 tRNA(Glu) + 0.011 tRNA(Phe) + 0.029 tRNA(Gly) + 0.005 tRNA(His) + 0.022 tRNA(Ile) + 0.024 tRNA(Lys) + 0.024 tRNA(Leu) + 0.009 tRNA(Met) + 0.01 tRNA(Asn) + 0.013 tRNA(Pro) + 0.008 tRNA(Gln) + 0.01 tRNA(Arg) + 0.019 tRNA(Ser) + 0.028 tRNA(Thr) + 0.017 tRNA(Val) + 0.002 tRNA(Trp) + 0.009 tRNA(Tyr) + 0.319 capacity pm_translation + 0.319 ADP + 0.01595 capacity pm_folding + macromolecule YDR353W (P29509) | cytoplasm | - | - | -
V_EC_TRDR: TRDR_enzyme concentration (µmol) | macromolecule YDR353W (P29509) [cytoplasm] + 3.63477 fwd efficiency TRDR_enzyme [cytoplasm] → 0.319 compartment density for c [cytoplasm] + 0.319 compartment density for cell [cell] | several | - | TRR1 | -
PROD_YDR354W: production reaction for YDR354W (µmol) | 0.025 Ala-tRNA(Ala) + 0.76 GTP + 1.14 H2O + 0.005 Cys-tRNA(Cys) + 0.019 Asp-tRNA(Asp) + 0.022 Glu-tRNA(Glu) + 0.013 Phe-tRNA(Phe) + 0.029 Gly-tRNA(Gly) + 0.017 His-tRNA(His) + 0.022 Ile-tRNA(Ile) + 0.028 Lys-tRNA(Lys) + 0.049 Leu-tRNA(Leu) + 0.006 Met-tRNA(Met) + 0.014 Asn-tRNA(Asn) + 0.019 Pro-tRNA(Pro) + 0.007 Gln-tRNA(Gln) + 0.006 Arg-tRNA(Arg) + 0.038 Ser-tRNA(Ser) + 0.021 Thr-tRNA(Thr) + 0.025 Val-tRNA(Val) + 0.004 Trp-tRNA(Trp) + 0.011 Tyr-tRNA(Tyr) + 0.001 Mg(2+) + 0.38 ATP → 0.025 tRNA(Ala) + 0.76 GDP + 1.14 phosphate + 1.52 H+ + 0.005 tRNA(Cys) + 0.019 tRNA(Asp) + 0.022 tRNA(Glu) + 0.013 tRNA(Phe) + 0.029 tRNA(Gly) + 0.017 tRNA(His) + 0.022 tRNA(Ile) + 0.028 tRNA(Lys) + 0.049 tRNA(Leu) + 0.006 tRNA(Met) + 0.014 tRNA(Asn) + 0.019 tRNA(Pro) + 0.007 tRNA(Gln) + 0.006 tRNA(Arg) + 0.038 tRNA(Ser) + 0.021 tRNA(Thr) + 0.025 tRNA(Val) + 0.004 tRNA(Trp) + 0.011 tRNA(Tyr) + 0.38 capacity pm_translation + 0.38 ADP + 0.019 capacity pm_folding + macromolecule YDR354W (P07285) | cytoplasm | - | - | -
V_EC_ANPRT: ANPRT_enzyme concentration (µmol) | macromolecule YDR354W (P07285) [cytoplasm] + 20.7709 fwd efficiency ANPRT_enzyme [cytoplasm] → 0.38 compartment density for c [cytoplasm] + 0.38 compartment density for cell [cell] | several | - | TRP4 | -
PROD_YDR367W: production reaction for YDR367W (µmol) | 0.009 Ala-tRNA(Ala) [cytoplasm] + 0.442 GTP [cytoplasm] + 0.663 H2O [cytoplasm] + 0.005 Cys-tRNA(Cys) [cytoplasm] + 0.008 Asp-tRNA(Asp) [cytoplasm] + 0.008 Glu-tRNA(Glu) [cytoplasm] + 0.016 Phe-tRNA(Phe) [cytoplasm] + 0.01 Gly-tRNA(Gly) [cytoplasm] + 0.004 His-tRNA(His) [cytoplasm] + 0.019 Ile-tRNA(Ile) [cytoplasm] + 0.013 Lys-tRNA(Lys) [cytoplasm] + 0.034 Leu-tRNA(Leu) [cytoplasm] + 0.004 Met-tRNA(Met) [cytoplasm] + 0.01 Asn-tRNA(Asn) [cytoplasm] + 0.007 Pro-tRNA(Pro) [cytoplasm] + 0.009 Gln-tRNA(Gln) [cytoplasm] + 0.005 Arg-tRNA(Arg) [cytoplasm] + 0.017 Ser-tRNA(Ser) [cytoplasm] + 0.017 Thr-tRNA(Thr) [cytoplasm] + 0.01 Val-tRNA(Val) [cytoplasm] + 0.006 Trp-tRNA(Trp) [cytoplasm] + 0.01 Tyr-tRNA(Tyr) [cytoplasm] + 0.221 ATP [cytoplasm] → 0.009 tRNA(Ala) [cytoplasm] + 0.442 GDP [cytoplasm] + 0.663 phosphate [cytoplasm] + 0.884 H+ [cytoplasm] + 0.005 tRNA(Cys) [cytoplasm] + 0.008 tRNA(Asp) [cytoplasm] + 0.008 tRNA(Glu) [cytoplasm] + 0.016 tRNA(Phe) [cytoplasm] + 0.01 tRNA(Gly) [cytoplasm] + 0.004 tRNA(His) [cytoplasm] + 0.019 tRNA(Ile) [cytoplasm] + 0.013 tRNA(Lys) [cytoplasm] + 0.034 tRNA(Leu) [cytoplasm] + 0.004 tRNA(Met) [cytoplasm] + 0.01 tRNA(Asn) [cytoplasm] + 0.007 tRNA(Pro) [cytoplasm] + 0.009 tRNA(Gln) [cytoplasm] + 0.005 tRNA(Arg) [cytoplasm] + 0.017 tRNA(Ser) [cytoplasm] + 0.017 tRNA(Thr) [cytoplasm] + 0.01 tRNA(Val) [cytoplasm] + 0.006 tRNA(Trp) [cytoplasm] + 0.01 tRNA(Tyr) [cytoplasm] + 0.221 capacity pm_translation [cytoplasm] + 0.221 ADP [cytoplasm] + 0.01105 capacity pm_folding [cytoplasm] + macromolecule YDR367W (Q06346) [Golgi] | several | - | - | -
V_EC_r_3455: r_3455_enzyme concentration (µmol) | macromolecule YDR367W (Q06346) [Golgi] + macromolecule YKL004W (P36107) [Golgi] + 45 fwd efficiency r_3455_enzyme [cytoplasm] → 0.622 compartment density for g [Golgi] + 0.622 compartment density for cell [cell] | several | - | KEI1 and AUR1 | -
V_EC_r_3453: r_3453_enzyme concentration (µmol) | macromolecule YDR367W (Q06346) [Golgi] + macromolecule YKL004W (P36107) [Golgi] + 45 fwd efficiency r_3453_enzyme [cytoplasm] → 0.622 compartment density for g [Golgi] + 0.622 compartment density for cell [cell] | several | - | KEI1 and AUR1 | -
V_EC_r_3435: r_3435_enzyme concentration (µmol) | macromolecule YDR367W (Q06346) [Golgi] + macromolecule YKL004W (P36107) [Golgi] + 45 fwd efficiency r_3435_enzyme [cytoplasm] → 0.622 compartment density for g [Golgi] + 0.622 compartment density for cell [cell] | several | - | KEI1 and AUR1 | -
V_EC_r_3436: r_3436_enzyme concentration (µmol) | macromolecule YDR367W (Q06346) [Golgi] + macromolecule YKL004W (P36107) [Golgi] + 45 fwd efficiency r_3436_enzyme [cytoplasm] → 0.622 compartment density for g [Golgi] + 0.622 compartment density for cell [cell] | several | - | KEI1 and AUR1 | -
V_EC_r_3494: r_3494_enzyme concentration (µmol) | macromolecule YDR367W (Q06346) [Golgi] + macromolecule YKL004W (P36107) [Golgi] + 45 fwd efficiency r_3494_enzyme [cytoplasm] → 0.622 compartment density for g [Golgi] + 0.622 compartment density for cell [cell] | several | - | KEI1 and AUR1 | -
V_EC_r_3497: r_3497_enzyme concentration (µmol) | macromolecule YDR367W (Q06346) [Golgi] + macromolecule YKL004W (P36107) [Golgi] + 45 fwd efficiency r_3497_enzyme [cytoplasm] → 0.622 compartment density for g [Golgi] + 0.622 compartment density for cell [cell] | several | - | KEI1 and AUR1 | -
V_EC_r_3438: r_3438_enzyme concentration (µmol) | macromolecule YDR367W (Q06346) [Golgi] + macromolecule YKL004W (P36107) [Golgi] + 45 fwd efficiency r_3438_enzyme [cytoplasm] → 0.622 compartment density for g [Golgi] + 0.622 compartment density for cell [cell] | several | - | KEI1 and AUR1 | -
V_EC_r_3439: r_3439_enzyme concentration (µmol) | macromolecule YDR367W (Q06346) [Golgi] + macromolecule YKL004W (P36107) [Golgi] + 45 fwd efficiency r_3439_enzyme [cytoplasm] → 0.622 compartment density for g [Golgi] + 0.622 compartment density for cell [cell] | several | - | KEI1 and AUR1 | -
V_EC_r_3442: r_3442_enzyme concentration (µmol) | macromolecule YDR367W (Q06346) [Golgi] + macromolecule YKL004W (P36107) [Golgi] + 45 fwd efficiency r_3442_enzyme [cytoplasm] → 0.622 compartment density for g [Golgi] + 0.622 compartment density for cell [cell] | several | - | KEI1 and AUR1 | -
V_EC_r_3445: r_3445_enzyme concentration (µmol) | macromolecule YDR367W (Q06346) [Golgi] + macromolecule YKL004W (P36107) [Golgi] + 45 fwd efficiency r_3445_enzyme [cytoplasm] → 0.622 compartment density for g [Golgi] + 0.622 compartment density for cell [cell] | several | - | KEI1 and AUR1 | -
V_EC_r_3433: r_3433_enzyme concentration (µmol) | macromolecule YDR367W (Q06346) [Golgi] + macromolecule YKL004W (P36107) [Golgi] + 45 fwd efficiency r_3433_enzyme [cytoplasm] → 0.622 compartment density for g [Golgi] + 0.622 compartment density for cell [cell] | several | - | KEI1 and AUR1 | -
V_EC_r_3491: r_3491_enzyme concentration (µmol) | macromolecule YDR367W (Q06346) [Golgi] + macromolecule YKL004W (P36107) [Golgi] + 45 fwd efficiency r_3491_enzyme [cytoplasm] → 0.622 compartment density for g [Golgi] + 0.622 compartment density for cell [cell] | several | - | KEI1 and AUR1 | -
V_EC_r_3429: r_3429_enzyme concentration (µmol) | macromolecule YDR367W (Q06346) [Golgi] + macromolecule YKL004W (P36107) [Golgi] + 2.14557 fwd efficiency r_3429_enzyme [cytoplasm] → 0.622 compartment density for g [Golgi] + 0.622 compartment density for cell [cell] | several | - | KEI1 and AUR1 | -
V_EC_r_3456: r_3456_enzyme concentration (µmol) | macromolecule YDR367W (Q06346) [Golgi] + macromolecule YKL004W (P36107) [Golgi] + 45 fwd efficiency r_3456_enzyme [cytoplasm] → 0.622 compartment density for g [Golgi] + 0.622 compartment density for cell [cell] | several | - | KEI1 and AUR1 | -
V_EC_r_3493: r_3493_enzyme concentration (µmol) | macromolecule YDR367W (Q06346) [Golgi] + macromolecule YKL004W (P36107) [Golgi] + 45 fwd efficiency r_3493_enzyme [cytoplasm] → 0.622 compartment density for g [Golgi] + 0.622 compartment density for cell [cell] | several | - | KEI1 and AUR1 | -
V_EC_r_3464: r_3464_enzyme concentration (µmol) | macromolecule YDR367W (Q06346) [Golgi] + macromolecule YKL004W (P36107) [Golgi] + 45 fwd efficiency r_3464_enzyme [cytoplasm] → 0.622 compartment density for g [Golgi] + 0.622 compartment density for cell [cell] | several | - | KEI1 and AUR1 | -
V_EC_r_3444: r_3444_enzyme concentration (µmol) | macromolecule YDR367W (Q06346) [Golgi] + macromolecule YKL004W (P36107) [Golgi] + 45 fwd efficiency r_3444_enzyme [cytoplasm] → 0.622 compartment density for g [Golgi] + 0.622 compartment density for cell [cell] | several | - | KEI1 and AUR1 | -
V_EC_r_3457: r_3457_enzyme concentration (µmol) | macromolecule YDR367W (Q06346) [Golgi] + macromolecule YKL004W (P36107) [Golgi] + 45 fwd efficiency r_3457_enzyme [cytoplasm] → 0.622 compartment density for g [Golgi] + 0.622 compartment density for cell [cell] | several | - | KEI1 and AUR1 | -
V_EC_r_3434: r_3434_enzyme concentration (µmol) | macromolecule YDR367W (Q06346) [Golgi] + macromolecule YKL004W (P36107) [Golgi] + 45 fwd efficiency r_3434_enzyme [cytoplasm] → 0.622 compartment density for g [Golgi] + 0.622 compartment density for cell [cell] | several | - | KEI1 and AUR1 | -
V_EC_r_3490: r_3490_enzyme concentration (µmol) | macromolecule YDR367W (Q06346) [Golgi] + macromolecule YKL004W (P36107) [Golgi] + 45 fwd efficiency r_3490_enzyme [cytoplasm] → 0.622 compartment density for g [Golgi] + 0.622 compartment density for cell [cell] | several | - | KEI1 and AUR1 | -
V_EC_r_3495: r_3495_enzyme concentration (µmol) | macromolecule YDR367W (Q06346) [Golgi] + macromolecule YKL004W (P36107) [Golgi] + 45 fwd efficiency r_3495_enzyme [cytoplasm] → 0.622 compartment density for g [Golgi] + 0.622 compartment density for cell [cell] | several | - | KEI1 and AUR1 | -
V_EC_r_3473: r_3473_enzyme concentration (µmol) | macromolecule YDR367W (Q06346) [Golgi] + macromolecule YKL004W (P36107) [Golgi] + 45 fwd efficiency r_3473_enzyme [cytoplasm] → 0.622 compartment density for g [Golgi] + 0.622 compartment density for cell [cell] | several | - | KEI1 and AUR1 | -
V_EC_r_3428: r_3428_enzyme concentration (µmol) | macromolecule YDR367W (Q06346) [Golgi] + macromolecule YKL004W (P36107) [Golgi] + 45 fwd efficiency r_3428_enzyme [cytoplasm] → 0.622 compartment density for g [Golgi] + 0.622 compartment density for cell [cell] | several | - | KEI1 and AUR1 | -
V_EC_r_3475: r_3475_enzyme concentration (µmol) | macromolecule YDR367W (Q06346) [Golgi] + macromolecule YKL004W (P36107) [Golgi] + 45 fwd efficiency r_3475_enzyme [cytoplasm] → 0.622 compartment density for g [Golgi] + 0.622 compartment density for cell [cell] | several | - | KEI1 and AUR1 | -
V_EC_r_3441: r_3441_enzyme concentration (µmol) | macromolecule YDR367W (Q06346) [Golgi] + macromolecule YKL004W (P36107) [Golgi] + 45 fwd efficiency r_3441_enzyme [cytoplasm] → 0.622 compartment density for g [Golgi] + 0.622 compartment density for cell [cell] | several | - | KEI1 and AUR1 | -
V_EC_r_3431: r_3431_enzyme concentration (µmol) | macromolecule YDR367W (Q06346) [Golgi] + macromolecule YKL004W (P36107) [Golgi] + 45 fwd efficiency r_3431_enzyme [cytoplasm] → 0.622 compartment density for g [Golgi] + 0.622 compartment density for cell [cell] | several | - | KEI1 and AUR1 | -
V_EC_r_3492: r_3492_enzyme concentration (µmol) | macromolecule YDR367W (Q06346) [Golgi] + macromolecule YKL004W (P36107) [Golgi] + 45 fwd efficiency r_3492_enzyme [cytoplasm] → 0.622 compartment density for g [Golgi] + 0.622 compartment density for cell [cell] | several | - | KEI1 and AUR1 | -
V_EC_r_3478: r_3478_enzyme concentration (µmol) | macromolecule YDR367W (Q06346) [Golgi] + macromolecule YKL004W (P36107) [Golgi] + 45 fwd efficiency r_3478_enzyme [cytoplasm] → 0.622 compartment density for g [Golgi] + 0.622 compartment density for cell [cell] | several | - | KEI1 and AUR1 | -
V_EC_r_3501: r_3501_enzyme concentration (µmol) | macromolecule YDR367W (Q06346) [Golgi] + macromolecule YKL004W (P36107) [Golgi] + 45 fwd efficiency r_3501_enzyme [cytoplasm] → 0.622 compartment density for g [Golgi] + 0.622 compartment density for cell [cell] | several | - | KEI1 and AUR1 | -
V_EC_r_3488: r_3488_enzyme concentration (µmol) | macromolecule YDR367W (Q06346) [Golgi] + macromolecule YKL004W (P36107) [Golgi] + 45 fwd efficiency r_3488_enzyme [cytoplasm] → 0.622 compartment density for g [Golgi] + 0.622 compartment density for cell [cell] | several | - | KEI1 and AUR1 | -
V_EC_r_3458: r_3458_enzyme concentration (µmol) | macromolecule YDR367W (Q06346) [Golgi] + macromolecule YKL004W (P36107) [Golgi] + 45 fwd efficiency r_3458_enzyme [cytoplasm] → 0.622 compartment density for g [Golgi] + 0.622 compartment density for cell [cell] | several | - | KEI1 and AUR1 | -
V_EC_r_3481: r_3481_enzyme concentration (µmol) | macromolecule YDR367W (Q06346) [Golgi] + macromolecule YKL004W (P36107) [Golgi] + 45 fwd efficiency r_3481_enzyme [cytoplasm] → 0.622 compartment density for g [Golgi] + 0.622 compartment density for cell [cell] | several | - | KEI1 and AUR1 | -
V_EC_r_3496: r_3496_enzyme concentration (µmol) | macromolecule YDR367W (Q06346) [Golgi] + macromolecule YKL004W (P36107) [Golgi] + 45 fwd efficiency r_3496_enzyme [cytoplasm] → 0.622 compartment density for g [Golgi] + 0.622 compartment density for cell [cell] | several | - | KEI1 and AUR1 | -
V_EC_r_3452: r_3452_enzyme concentration (µmol) | macromolecule YDR367W (Q06346) [Golgi] + macromolecule YKL004W (P36107) [Golgi] + 45 fwd efficiency r_3452_enzyme [cytoplasm] → 0.622 compartment density for g [Golgi] + 0.622 compartment density for cell [cell] | several | - | KEI1 and AUR1 | -
V_EC_r_3440: r_3440_enzyme concentration (µmol) | macromolecule YDR367W (Q06346) [Golgi] + macromolecule YKL004W (P36107) [Golgi] + 45 fwd efficiency r_3440_enzyme [cytoplasm] → 0.622 compartment density for g [Golgi] + 0.622 compartment density for cell [cell] | several | - | KEI1 and AUR1 | -
V_EC_r_3448: r_3448_enzyme concentration (µmol) | macromolecule YDR367W (Q06346) [Golgi] + macromolecule YKL004W (P36107) [Golgi] + 45 fwd efficiency r_3448_enzyme [cytoplasm] → 0.622 compartment density for g [Golgi] + 0.622 compartment density for cell [cell] | several | - | KEI1 and AUR1 | -
V_EC_r_3454: r_3454_enzyme concentration (µmol) | macromolecule YDR367W (Q06346) [Golgi] + macromolecule YKL004W (P36107) [Golgi] + 45 fwd efficiency r_3454_enzyme [cytoplasm] → 0.622 compartment density for g [Golgi] + 0.622 compartment density for cell [cell] | several | - | KEI1 and AUR1 | -
V_EC_r_3502: r_3502_enzyme concentration (µmol) | macromolecule YDR367W (Q06346) [Golgi] + macromolecule YKL004W (P36107) [Golgi] + 45 fwd efficiency r_3502_enzyme [cytoplasm] → 0.622 compartment density for g [Golgi] + 0.622 compartment density for cell [cell] | several | - | KEI1 and AUR1 | -
V_EC_r_3505: r_3505_enzyme concentration (µmol) | macromolecule YDR367W (Q06346) [Golgi] + macromolecule YKL004W (P36107) [Golgi] + 45 fwd efficiency r_3505_enzyme [cytoplasm] → 0.622 compartment density for g [Golgi] + 0.622 compartment density for cell [cell] | several | - | KEI1 and AUR1 | -
V_EC_r_3479: r_3479_enzyme concentration (µmol) | macromolecule YDR367W (Q06346) [Golgi] + macromolecule YKL004W (P36107) [Golgi] + 45 fwd efficiency r_3479_enzyme [cytoplasm] → 0.622 compartment density for g [Golgi] + 0.622 compartment density for cell [cell] | several | - | KEI1 and AUR1 | -
V_EC_r_3468: r_3468_enzyme concentration (µmol) | macromolecule YDR367W (Q06346) [Golgi] + macromolecule YKL004W (P36107) [Golgi] + 45 fwd efficiency r_3468_enzyme [cytoplasm] → 0.622 compartment density for g [Golgi] + 0.622 compartment density for cell [cell] | several | - | KEI1 and AUR1 | -
V_EC_r_3465: r_3465_enzyme concentration (µmol) | macromolecule YDR367W (Q06346) [Golgi] + macromolecule YKL004W (P36107) [Golgi] + 45 fwd efficiency r_3465_enzyme [cytoplasm] → 0.622 compartment density for g [Golgi] + 0.622 compartment density for cell [cell] | several | - | KEI1 and AUR1 | -
V_EC_r_3462: r_3462_enzyme concentration (µmol) | macromolecule YDR367W (Q06346) [Golgi] + macromolecule YKL004W (P36107) [Golgi] + 45 fwd efficiency r_3462_enzyme [cytoplasm] → 0.622 compartment density for g [Golgi] + 0.622 compartment density for cell [cell] | several | - | KEI1 and AUR1 | -
V_EC_r_3474: r_3474_enzyme concentration (µmol) | macromolecule YDR367W (Q06346) [Golgi] + macromolecule YKL004W (P36107) [Golgi] + 45 fwd efficiency r_3474_enzyme [cytoplasm] → 0.622 compartment density for g [Golgi] + 0.622 compartment density for cell [cell] | several | - | KEI1 and AUR1 | -
V_EC_r_3503: r_3503_enzyme concentration (µmol) | macromolecule YDR367W (Q06346) [Golgi] + macromolecule YKL004W (P36107) [Golgi] + 45 fwd efficiency r_3503_enzyme [cytoplasm] → 0.622 compartment density for g [Golgi] + 0.622 compartment density for cell [cell] | several | - | KEI1 and AUR1 | -
V_EC_r_3506: r_3506_enzyme concentration (µmol) | macromolecule YDR367W (Q06346) [Golgi] + macromolecule YKL004W (P36107) [Golgi] + 45 fwd efficiency r_3506_enzyme [cytoplasm] → 0.622 compartment density for g [Golgi] + 0.622 compartment density for cell [cell] | several | - | KEI1 and AUR1 | -
V_EC_r_3507: r_3507_enzyme concentration (µmol) | macromolecule YDR367W (Q06346) [Golgi] + macromolecule YKL004W (P36107) [Golgi] + 45 fwd efficiency r_3507_enzyme [cytoplasm] → 0.622 compartment density for g [Golgi] + 0.622 compartment density for cell [cell] | several | - | KEI1 and AUR1 | -
V_EC_r_3480: r_3480_enzyme concentration (µmol) | macromolecule YDR367W (Q06346) [Golgi] + macromolecule YKL004W (P36107) [Golgi] + 45 fwd efficiency r_3480_enzyme [cytoplasm] → 0.622 compartment density for g [Golgi] + 0.622 compartment density for cell [cell] | several | - | KEI1 and AUR1 | -